A KEGG organism pathway
Organism: Corynebacterium ulcerans 05146 (Prokaryotes > Bacteria > Actinomycetota > Corynebacterium)
Genes are placed on KEGG's reference pathway by orthology. The organism may not use every step.
Only part of this genome's gene assignments is listed here.

## Reaction sequence 1
1. ADP => dADP. dADP + Thioredoxin disulfide + H2O <=> Thioredoxin + ADP (R02017, EC 1.17.4.1). Catalysed by ribonucleoside-diphosphate reductase alpha chain: nrdE (Cul05146_1848); ribonucleoside-diphosphate reductase beta chain: nrdF1 (Cul05146_1846), nrdF2 (Cul05146_1907).
2. dADP <=> dATP. ATP + dADP <=> ADP + dATP (R01137, EC 2.7.4.6). Catalysed by nucleoside-diphosphate kinase: ndk (Cul05146_1750).
3. New starting compound: GDP => dGDP. dGDP + Thioredoxin disulfide + H2O <=> GDP + Thioredoxin (R02019, EC 1.17.4.1). Catalysed by ribonucleoside-diphosphate reductase alpha chain: nrdE; ribonucleoside-diphosphate reductase beta chain: nrdF1, nrdF2.
4. dGDP <=> dGTP. ATP + dGDP <=> ADP + dGTP (R01857, EC 2.7.4.6). Catalysed by nucleoside-diphosphate kinase: ndk.
5. New starting compound: CDP => dCDP. dCDP + Thioredoxin disulfide + H2O <=> Thioredoxin + CDP (R02024, EC 1.17.4.1). Catalysed by ribonucleoside-diphosphate reductase alpha chain: nrdE; ribonucleoside-diphosphate reductase beta chain: nrdF1, nrdF2.
6. dCDP <=> dCTP. ATP + dCDP <=> ADP + dCTP (R02326, EC 2.7.4.6). Catalysed by nucleoside-diphosphate kinase: ndk.
7. New starting compound: UDP <=> dUDP. dUDP + Thioredoxin disulfide + H2O <=> Thioredoxin + UDP (R02018, EC 1.17.4.1). Catalysed by ribonucleoside-diphosphate reductase alpha chain: nrdE; ribonucleoside-diphosphate reductase beta chain: nrdF1, nrdF2.
8. dUDP <=> dUTP. ATP + dUDP <=> ADP + dUTP (R02331, EC 2.7.4.6). Catalysed by nucleoside-diphosphate kinase: ndk.

## Reaction sequence 2
1. UDP <=> dUDP. Reaction R02018 (nrdE, nrdF1, nrdF2), as in step 7 of reaction sequence 1.
2. dUDP <=> dUTP. Reaction R02331 (ndk), as in step 8 of reaction sequence 1.
3. dUTP => dUMP. dUTP + H2O <=> dUMP + Diphosphate (R02100, EC 3.6.1.23). Catalysed by dUTP diphosphatase: dut1 (Cul05146_1345).
4. dUMP => dTMP. dUMP + 5,10-Methylenetetrahydrofolate <=> Dihydrofolate + dTMP (R02101, EC 2.1.1.45). Catalysed by thymidylate synthase: thyA (Cul05146_0732). Alternatively: 5,10-Methylenetetrahydrofolate + dUMP + NADPH + H+ <=> Tetrahydrofolate + dTMP + NADP+ (R06613, EC 2.1.1.148). Catalysed by thymidylate synthase (FAD): thyX (Cul05146_1409).
5. dTMP => dTDP. ATP + dTMP <=> ADP + dTDP (R02094, EC 2.7.4.9). Catalysed by dTMP kinase: tmk (Cul05146_0609).
6. dTDP <=> dTTP. ATP + dTDP <=> ADP + dTTP (R02093, EC 2.7.4.6). Catalysed by nucleoside-diphosphate kinase: ndk.

## Reaction sequence 3
1. IMP => Xanthosine 5'-phosphate. IMP + NAD+ + H2O <=> Xanthosine 5'-phosphate + NADH + H+ (R01130, EC 1.1.1.205). Catalysed by IMP dehydrogenase: guaB (Cul05146_0508), guaB2 (Cul05146_0509).
2. Xanthosine 5'-phosphate => GMP. ATP + Xanthosine 5'-phosphate + Ammonia <=> AMP + Diphosphate + GMP (R01230, EC 6.3.5.2). Catalysed by GMP synthase (glutamine-hydrolysing): guaA (Cul05146_0511), Cul05146_1218. Alternatively: ATP + Xanthosine 5'-phosphate + L-Glutamine + H2O <=> AMP + Diphosphate + GMP + L-Glutamate (R01231, EC 6.3.5.2). Catalysed by GMP synthase (glutamine-hydrolysing): guaA, Cul05146_1218.
3. GMP <=> GDP. ATP + GMP <=> ADP + GDP (R00332, EC 2.7.4.8). Catalysed by guanylate kinase: gmk (Cul05146_1265).
4. GDP <=> GTP. ATP + GDP <=> ADP + GTP (R00330, EC 2.7.4.6). Catalysed by nucleoside-diphosphate kinase: ndk.

## Reaction sequence 4
1. IMP => N6-(1,2-Dicarboxyethyl)-AMP. GTP + IMP + L-Aspartate <=> GDP + Orthophosphate + N6-(1,2-Dicarboxyethyl)-AMP (R01135, EC 6.3.4.4). Catalysed by adenylosuccinate synthase: purA (Cul05146_2045).
2. N6-(1,2-Dicarboxyethyl)-AMP => AMP. N6-(1,2-Dicarboxyethyl)-AMP <=> Fumarate + AMP (R01083, EC 4.3.2.2). Catalysed by adenylosuccinate lyase: purB (Cul05146_1917).
3. AMP <=> ADP. ATP + AMP <=> 2 ADP (R00127, EC 2.7.4.3). Catalysed by adenylate kinase: adk (Cul05146_0468).
4. ADP <=> ATP. ATP + NDP <=> ADP + Nucleoside triphosphate (R00331, EC 2.7.4.6). Catalysed by nucleoside-diphosphate kinase: ndk.

## Reaction sequence 5 (genes listed for only part of it)
1. AMP => IMP. Reaction R00181.
2. IMP => Inosine. IMP + H2O <=> Inosine + Orthophosphate (R01126, EC 3.1.3.5). Catalysed by 5'-nucleotidase: Cul05146_1645.
3. From the substrate of step 1: AMP => Adenosine. AMP + H2O <=> Adenosine + Orthophosphate (R00183, EC 3.1.3.5). Catalysed by 5'-nucleotidase: Cul05146_1645.
4. Adenosine => Inosine. Adenosine + H2O <=> Inosine + Ammonia (R01560, EC 3.5.4.4). Catalysed by adenosine deaminase: add (Cul05146_0552); purine-nucleoside/S-methyl-5'-thioadenosine phosphorylase / adenosine deaminase: Cul05146_1549.
5. Inosine <=> Hypoxanthine. Inosine + Orthophosphate <=> Hypoxanthine + alpha-D-Ribose 1-phosphate (R01863, EC 2.4.2.1). Catalysed by purine-nucleoside phosphorylase: deoD (Cul05146_0232); purine-nucleoside/S-methyl-5'-thioadenosine phosphorylase / adenosine deaminase: Cul05146_1549.
6. Hypoxanthine => Xanthine. Reaction R01768 or R01769.
7. Xanthine => Urate. Reaction R02103 or R02107.

## Reaction sequence 6 (genes listed for only part of it)
1. UMP <=> UDP. ATP + UMP <=> ADP + UDP (R00158, EC 2.7.4.22). Catalysed by uridylate kinase: Cul05146_1458.
2. UDP <=> UTP. ATP + UDP <=> ADP + UTP (R00156, EC 2.7.4.6). Catalysed by nucleoside-diphosphate kinase: ndk.
3. UTP => CTP. Reaction R00571 or R00573.
4. CTP <=> CDP. ATP + CDP <=> ADP + CTP (R00570, EC 2.7.4.6). Catalysed by nucleoside-diphosphate kinase: ndk.

## Reaction sequence 7 (genes listed for only part of it)
1. GMP => Guanosine. GMP + H2O <=> Guanosine + Orthophosphate (R01227, EC 3.1.3.5). Catalysed by 5'-nucleotidase: Cul05146_1645.
2. Guanosine <=> Guanine. Guanosine + Orthophosphate <=> Guanine + alpha-D-Ribose 1-phosphate (R02147, EC 2.4.2.1). Catalysed by purine-nucleoside phosphorylase: deoD; purine-nucleoside/S-methyl-5'-thioadenosine phosphorylase / adenosine deaminase: Cul05146_1549.
3. Guanine => Xanthine. Reaction R01676.
4. Xanthine => Urate. Reaction R02103 or R02107.

## Further reactions
- AMP => Adenine. AMP + H2O <=> Adenine + D-Ribose 5-phosphate (R00182, EC 3.2.2.4). Catalysed by AMP nucleosidase: amn (Cul05146_0091).
- Adenine <=> AMP. AMP + Diphosphate <=> Adenine + 5-Phospho-alpha-D-ribose 1-diphosphate (R00190, EC 2.4.2.7). Catalysed by adenine phosphoribosyltransferase: apt (Cul05146_1306).
- Hypoxanthine => IMP. IMP + Diphosphate <=> Hypoxanthine + 5-Phospho-alpha-D-ribose 1-diphosphate (R01132, EC 2.4.2.8). Catalysed by hypoxanthine phosphoribosyltransferase: hpt (Cul05146_1982).
- GMP => IMP. IMP + Ammonia + NADP+ <=> GMP + NADPH + H+ (R01134, EC 1.7.1.7). Catalysed by GMP reductase: Cul05146_1614.
- dGTP => Deoxyguanosine. dGTP + H2O <=> Deoxyguanosine + Triphosphate (R01856, EC 3.1.5.1). Catalysed by dGTPase: dgt (Cul05146_1671).
- dGMP => Deoxyguanosine. dGMP + H2O <=> Deoxyguanosine + Orthophosphate (R01968, EC 3.1.3.5). Catalysed by 5'-nucleotidase: Cul05146_1645.
- Deoxyguanosine <=> Guanine. Deoxyguanosine + Orthophosphate <=> Guanine + 2-Deoxy-D-ribose 1-phosphate (R01969, EC 2.4.2.1). Catalysed by purine-nucleoside phosphorylase: deoD.
- Guanine => GMP. GMP + Diphosphate <=> Guanine + 5-Phospho-alpha-D-ribose 1-diphosphate (R01229, EC 2.4.2.8). Catalysed by hypoxanthine phosphoribosyltransferase: hpt.
- dGMP <=> dGDP. ATP + dGMP <=> ADP + dGDP (R02090, EC 2.7.4.8). Catalysed by guanylate kinase: gmk.
- Uracil => UMP. UMP + Diphosphate <=> Uracil + 5-Phospho-alpha-D-ribose 1-diphosphate (R00966, EC 2.4.2.9). Catalysed by uracil phosphoribosyltransferase: upp (Cul05146_0556); pyrimidine operon attenuation protein / uracil phosphoribosyltransferase: pyrR (Cul05146_1272).
- UMP => Uridine. UMP + H2O <=> Uridine + Orthophosphate (R00963, EC 3.1.3.5). Catalysed by 5'-nucleotidase: Cul05146_1645.
- Uridine => Uracil. Uridine + H2O <=> Uracil + D-Ribose (R01080, EC 3.2.2.3). Catalysed by inosine/uridine nucleosidase: Cul05146_1961.
- CMP => Cytidine. CMP + H2O <=> Cytidine + Orthophosphate (R00511, EC 3.1.3.5). Catalysed by 5'-nucleotidase: Cul05146_1645.
- CMP <=> CDP. ATP + CMP <=> ADP + CDP (R00512, EC 2.7.4.25). Catalysed by CMP/dCMP kinase: cmk (Cul05146_1109).
- Cytidine => Uridine. Cytidine + H2O <=> Uridine + Ammonia (R01878, EC 3.5.4.5). Catalysed by cytidine deaminase: cdd (Cul05146_2194).
- dUMP => dUDP. ATP + dUMP <=> ADP + dUDP (R02098, EC 2.7.4.9). Catalysed by dTMP kinase: tmk.
- dUMP => Deoxyuridine. dUMP + H2O <=> Deoxyuridine + Orthophosphate (R02102, EC 3.1.3.5). Catalysed by 5'-nucleotidase: Cul05146_1645.
- dCMP => Deoxycytidine. dCMP + H2O <=> Deoxycytidine + Orthophosphate (R01664, EC 3.1.3.5). Catalysed by 5'-nucleotidase: Cul05146_1645.
- dCMP <=> dCDP. ATP + dCMP <=> ADP + dCDP (R01665, EC 2.7.4.25). Catalysed by CMP/dCMP kinase: cmk.
- Deoxycytidine => Deoxyuridine. Deoxycytidine + H2O <=> Deoxyuridine + Ammonia (R02485, EC 3.5.4.5). Catalysed by cytidine deaminase: cdd.
- dCTP => dUTP. dCTP + H2O <=> dUTP + Ammonia (R02325, EC 3.5.4.13). Catalysed by dCTP deaminase: dcd (Cul05146_2129).
- dTMP => Thymidine. dTMP + H2O <=> Thymidine + Orthophosphate (R01569, EC 3.1.3.5). Catalysed by 5'-nucleotidase: Cul05146_1645.
- Thymidine <=> Thymine. Thymidine + Orthophosphate <=> Thymine + 2-Deoxy-D-ribose 1-phosphate (R01570, EC 2.4.2.4). Catalysed by thymidine phosphorylase: deoA (Cul05146_2195).
- Inosine => Hypoxanthine. Inosine + H2O <=> Hypoxanthine + D-Ribose (R01770, EC 3.2.2.2). Catalysed by inosine/uridine nucleosidase: Cul05146_1961.
- Adenosine <=> Adenine. Adenosine + Orthophosphate <=> Adenine + alpha-D-Ribose 1-phosphate (R01561, EC 2.4.2.1). Catalysed by purine-nucleoside phosphorylase: deoD; purine-nucleoside/S-methyl-5'-thioadenosine phosphorylase / adenosine deaminase: Cul05146_1549.
- Xanthine => Xanthosine 5'-phosphate. Xanthosine 5'-phosphate + Diphosphate <=> Xanthine + 5-Phospho-alpha-D-ribose 1-diphosphate (R02142, EC 2.4.2.8). Catalysed by hypoxanthine phosphoribosyltransferase: hpt.
- Xanthosine 5'-phosphate => Xanthosine. Xanthosine 5'-phosphate + H2O <=> Xanthosine + Orthophosphate (R02719, EC 3.1.3.5). Catalysed by 5'-nucleotidase: Cul05146_1645.
- Xanthosine <=> Xanthine. Xanthosine + Orthophosphate <=> Xanthine + alpha-D-Ribose 1-phosphate (R02297, EC 2.4.2.1). Catalysed by purine-nucleoside phosphorylase: deoD.
- ATP => dATP. ATP + Formate <=> dATP + CO2 + H2O (R11634, EC 1.1.98.6). Catalysed by ribonucleoside-triphosphate reductase (formate): nrdD (Cul05146_0411).
- GTP => dGTP. GTP + Formate <=> dGTP + CO2 + H2O (R11633, EC 1.1.98.6). Catalysed by ribonucleoside-triphosphate reductase (formate): nrdD.
- UTP => dUTP. UTP + Formate <=> dUTP + CO2 + H2O (R11635, EC 1.1.98.6). Catalysed by ribonucleoside-triphosphate reductase (formate): nrdD.
- CTP => dCTP. CTP + Formate <=> dCTP + CO2 + H2O (R11636, EC 1.1.98.6). Catalysed by ribonucleoside-triphosphate reductase (formate): nrdD.
- XTP => Xanthosine 5'-phosphate. XTP + H2O <=> Xanthosine 5'-phosphate + Diphosphate (R02720, EC 3.6.1.66). Catalysed by XTP/dITP diphosphohydrolase: Cul05146_1824.
- dIDP <=> dITP. ATP + dIDP <=> ADP + dITP (R03530, EC 2.7.4.6). Catalysed by nucleoside-diphosphate kinase: ndk.
- dITP => 2'-Deoxyinosine 5'-phosphate. dITP + H2O <=> 2'-Deoxyinosine 5'-phosphate + Diphosphate (R03531, EC 3.6.1.66). Catalysed by XTP/dITP diphosphohydrolase: Cul05146_1824.
- 2'-Deoxyinosine 5'-phosphate => Deoxyinosine. 2'-Deoxyinosine 5'-phosphate + H2O <=> Deoxyinosine + Orthophosphate (R12958, EC 3.1.3.5). Catalysed by 5'-nucleotidase: Cul05146_1645.
- Deoxyinosine <=> Hypoxanthine. Deoxyinosine + Orthophosphate <=> Hypoxanthine + 2-Deoxy-D-ribose 1-phosphate (R02748, EC 2.4.2.1). Catalysed by purine-nucleoside phosphorylase: deoD.
- IDP <=> ITP. ATP + IDP <=> ADP + ITP (R00722, EC 2.7.4.6). Catalysed by nucleoside-diphosphate kinase: ndk.
- dAMP <=> dADP. ATP + dAMP <=> ADP + dADP (R01547, EC 2.7.4.3). Catalysed by adenylate kinase: adk.
- dAMP => Deoxyadenosine. dAMP + H2O <=> Deoxyadenosine + Orthophosphate (R02088, EC 3.1.3.5). Catalysed by 5'-nucleotidase: Cul05146_1645.
- Deoxyadenosine => Deoxyinosine. Deoxyadenosine + H2O <=> Deoxyinosine + Ammonia (R02556, EC 3.5.4.4). Catalysed by adenosine deaminase: add.
- Deoxyadenosine <=> Adenine. Deoxyadenosine + Orthophosphate <=> Adenine + 2-Deoxy-D-ribose 1-phosphate (R02557, EC 2.4.2.1). Catalysed by purine-nucleoside phosphorylase: deoD.

This pathway is Nucleotide metabolism - Corynebacterium ulcerans 05146.
KEGG pathway cuz01232
Class: Pathway map

## Modules complete in this genome
- Adenine ribonucleotide biosynthesis, IMP => ADP,ATP (M00049)
- Guanine ribonucleotide biosynthesis, IMP => GDP,GTP (M00050)
- Deoxyribonucleotide biosynthesis, ADP/GDP/CDP/UDP => dATP/dGTP/dCTP/dUTP (M00053)
- Pyrimidine deoxyribonucleotide biosynthesis, UDP => dTTP (M00938)
